Genome-scale model of Yarrowia lipolytica W29 (yhong075-sketch/iyali26_gem): Model specific
Organism: Yarrowia lipolytica
16 reactions.

reaction | equation | compartment | EC | gene rule | PMID
lipid pseudoreaction | 5.6e-05 14-demethyllanosterol + 0.000125 ergosta-5,7,22,24(28)-tetraen-3beta-ol + 1.5e-05 zymosterol + 9.6e-05 episterol + 0.000114 fecosterol + 3.2e-05 lanosterol + 0.0056 ergosterol + 0.000417 complex sphingolipid + 0.001583 1-phosphatidyl-1D-myo-inositol + 0.000812 ergosterol ester + 0.000206 fatty acid + 0.00039 phosphatidyl-L-serine + 0.00288 phosphatidylcholine + 0.000697 phosphatidylethanolamine + 0.000781 triglyceride -> lipid | cytoplasm | - | - | - Closed in the default model.
yeast 5 biomass pseudoreaction | 0.00180976 H2O + 8.179e-06 L-glutamate + 1.52593e-06 L-methionine + 1.55645e-06 AMP + 1.09562e-07 dAMP + 1.55645e-06 GMP + 1.52593e-06 CMP + 1.08952e-05 L-alanine + 8.179e-06 L-glutamine + 0.00180976 ATP + 2.04475e-06 UMP + 5.24921e-06 L-aspartate + 9.91857e-06 L-glycine + 7.14137e-07 trehalose + 4.15054e-06 L-arginine + 5.24921e-06 L-asparagine + 7.75174e-06 L-serine + 1.30925e-06 L-cysteine + 7.41604e-08 dCMP + 7.41604e-08 dGMP + 1.09562e-07 dTMP + 1.58392e-05 glycogen + 2.2889e-06 L-histidine + 5.24921e-06 L-isoleucine + 3.93691e-06 L-proline + 6.01218e-06 L-threonine + 8.54523e-07 L-tryptophan + 7.62967e-06 L-leucine + 7.29396e-06 L-lysine + 3.47913e-06 L-phenylalanine + 2.74668e-08 riboflavin + 6.10373e-07 sulphate + 2.94505e-06 L-tyrosine + 7.8433e-06 L-valine + 3.47913e-05 (1-3)-beta-D-glucan + 2.50558e-05 mannan + 3.05187e-05 lipid -> 0.00179145 H+_p+1 + 0.00180976 phosphate + 0.00180976 ADP + 3.05187e-05 biomass | cytoplasm | - | - | -
yeast 6 biomass pseudoreaction | 1.1348 (1-6)-beta-D-glucan [endosome] + 59.276 H2O [cytoplasm] + 0.046 AMP [cytoplasm] + 0.0036 dAMP [cytoplasm] + 0.046 GMP [cytoplasm] + 0.0447 CMP [cytoplasm] + 59.276 ATP [cytoplasm] + 0.0599 UMP [cytoplasm] + 0.4588 Ala-tRNA(Ala) [cytoplasm] + 0.0234 trehalose [cytoplasm] + 0.1607 Arg-tRNA(Arg) [cytoplasm] + 0.1017 Asn-tRNA(Asn) [cytoplasm] + 0.2975 Asp-tRNA(Asp) [cytoplasm] + 0.0066 Cys-tRNA(Cys) [cytoplasm] + 0.0024 dCMP [cytoplasm] + 0.0024 dGMP [cytoplasm] + 0.0036 dTMP [cytoplasm] + 0.5185 glycogen [cytoplasm] + 0.1054 Gln-tRNA(Gln) [cytoplasm] + 0.3018 Glu-tRNA(Glu) [cytoplasm] + 0.2904 Gly-tRNA(Gly) [cytoplasm] + 0.0663 His-tRNA(His) [cytoplasm] + 0.1927 Ile-tRNA(Ile) [cytoplasm] + 0.2964 Leu-tRNA(Leu) [cytoplasm] + 0.2862 Lys-tRNA(Lys) [cytoplasm] + 0.0507 Met-tRNA(Met) [cytoplasm] + 0.1339 Phe-tRNA(Phe) [cytoplasm] + 0.1647 Pro-tRNA(Pro) [cytoplasm] + 0.00099 riboflavin [cytoplasm] + 0.1854 Ser-tRNA(Ser) [cytoplasm] + 0.02 sulphate [cytoplasm] + 0.1914 Thr-tRNA(Thr) [cytoplasm] + 0.0284 Trp-tRNA(Trp) [cytoplasm] + 0.102 Tyr-tRNA(Tyr) [cytoplasm] + 0.2646 Val-tRNA(Val) [cytoplasm] + 1.1348 (1-3)-beta-D-glucan [cytoplasm] + 0.8079 mannan [cytoplasm] + lipid [cytoplasm] -> 59.305 H+_p+1 [cytoplasm] + 58.7 phosphate [cytoplasm] + 59.276 ADP [cytoplasm] + 0.4588 tRNA(Ala) [cytoplasm] + 0.1607 tRNA(Arg) [cytoplasm] + 0.1017 tRNA(Asn) [cytoplasm] + 0.2975 tRNA(Asp) [cytoplasm] + 0.0066 tRNA(Cys) [cytoplasm] + 0.1054 tRNA(Gln) [cytoplasm] + 0.3018 tRNA(Glu) [cytoplasm] + 0.2904 tRNA(Gly) [cytoplasm] + 0.0663 tRNA(His) [cytoplasm] + 0.1927 tRNA(Ile) [cytoplasm] + 0.2964 tRNA(Leu) [cytoplasm] + 0.2862 tRNA(Lys) [cytoplasm] + 0.0507 tRNA(Met) [cytoplasm] + 0.1339 tRNA(Phe) [cytoplasm] + 0.1647 tRNA(Pro) [cytoplasm] + 0.1854 tRNA(Ser) [cytoplasm] + 0.1914 tRNA(Thr) [cytoplasm] + 0.0284 tRNA(Trp) [cytoplasm] + 0.102 tRNA(Tyr) [cytoplasm] + 0.2646 tRNA(Val) [cytoplasm] + biomass [cytoplasm] | several | - | - | - Closed in the default model.
Amino acid composition | 0.316 L-glutamate + 0.148 L-methionine + 0.388 L-alanine + 0.316 L-glutamine + 0.259 L-aspartate + 0.283 L-glycine + 0.229 L-arginine + 0.259 L-asparagine + 0.269 L-serine + 0.047 L-cysteine + 0.148 L-histidine + 0.21 L-isoleucine + 0.225 L-proline + 0.292 L-threonine + 0.047 L-tryptophan + 0.421 L-leucine + 0.334 L-lysine + 0.229 L-phenylalanine + 0.148 L-tyrosine + 0.292 L-valine -> protein | cytoplasm | - | - | -
xBIOMASS | 86.7881 H2O + 0.0757 AMP + 0.0383 dAMP + 0.093 GMP + 0.0578 CMP + 86.7881 ATP + 0.0623 UMP + 0.0032 trehalose + 0.4068 chitin + 0.0377 dCMP + 0.0377 dGMP + 0.0383 dTMP + 0.4415 (1-3)-beta-D-glucan + 0.1104 mannan + protein + lipids -> 86.7881 H+_p+1 + 86.7881 phosphate + 86.7881 ADP + biomass | cytoplasm | - | - | -
Non-growth associated maintenance (NGAM) | ATP + H2O -> phosphate + ADP | cytoplasm | - | - | -
Acyl-CoAs pool | 0.472255 oleoyl-CoA + 0.002751 lauroyl-CoA + 0.001834 myristoyl-CoA + 0.17423 palmitoyl-CoA + 0.038514 stearoyl-CoA + 0.182483 linoleoyl-CoA + 0.078933 palmitoleoyl-CoA <-> 0.951 acyl-CoA | endosomal membrane | - | - | -
Acyl-CoAs pool | 0.002751 lauroyl-CoA + 0.001834 myristoyl-CoA + 0.17423 palmitoyl-CoA + 0.038514 stearoyl-CoA + 0.472255 oleoyl-CoA + 0.182483 linoleoyl-CoA + 0.078933 palmitoleoyl-CoA <-> 0.951 acyl-CoA | lipid particle | - | - | -
Acyl-CoAs pool | 0.472255 oleoyl-CoA + 0.002751 lauroyl-CoA + 0.001834 myristoyl-CoA + 0.17423 palmitoyl-CoA + 0.038514 stearoyl-CoA + 0.182483 linoleoyl-CoA + 0.078933 palmitoleoyl-CoA <-> 0.951 acyl-CoA | mitochondrial membrane | - | - | -
Fatty acids pool | 0.003 laurate + 0.002 myristate + 0.19 palmitate + 0.042 stearate + 0.515 oleate + 0.199 linoleate <-> 0.951 fatty acid | endosomal membrane | - | - | -
Fatty acids pool | 0.515 oleate + 0.19 palmitate + 0.042 stearate + 0.003 laurate + 0.002 myristate + 0.199 linoleate <-> 0.951 fatty acid | endosome | - | - | -
Fatty acids pool | 0.003 laurate + 0.002 myristate + 0.19 palmitate + 0.042 stearate + 0.515 oleate + 0.199 linoleate <-> 0.951 fatty acid | lipid particle | - | - | -
Lipids pool | 21.176 ergosterol [cytoplasm] + 0.1 ergosteryl palmitoleate [lipid particle] + 0.305 ergosteryl oleate [lipid particle] + 1.967 phosphatidyl-L-serine [endosomal membrane] + 12.51 triglyceride [lipid particle] + 3.152 fatty acid [lipid particle] + 3.6 1-phosphatidyl-1D-myo-inositol [endosomal membrane] + 0.842 cardiolipin [mitochondrial membrane] + 10.101 phosphatidylethanolamine [lipid particle] + 14.24 phosphatidylcholine [lipid particle] + 3.399 phosphatidate [lipid particle] -> 1000 lipids [cytoplasm] | several | - | - | -
Fatty acids pool | 0.003 laurate + 0.002 myristate + 0.19 palmitate + 0.042 stearate + 0.515 oleate + 0.199 linoleate <-> 0.951 fatty acid | mitochondria | - | - | -
Fatty acids pool | 0.19 palmitate + 0.042 stearate + 0.003 laurate + 0.002 myristate + 0.515 oleate + 0.199 linoleate <-> 0.951 fatty acid | mitochondrial membrane | - | - | -
Boundary reactions, cytoplasm, leaves the system: biomass.